Cardiolipin Biosynthesis CL(13:0/15:0/i-16:0/23:0) (SMP0226105)

Organism: Homo sapiens
Category: Metabolite Pathway / Metabolic

Description:
Cardiolipin (CL) is an important component of the inner mitochondrial membrane where it constitutes about 20% of the total lipid composition. It is essential for the optimal function of numerous enzymes that are involved in mitochondrial energy metabolism (Wikipedia). Cardiolipin biosynthesis occurs mainly in the mitochondria, but there also exists an alternative synthesis route for CDP-diacylglycerol that takes place in the endoplasmic reticulum. This second route may supplement this pathway. All membrane-localized enzymes are coloured dark green in the image. First, dihydroxyacetone phosphate (or glycerone phosphate) from glycolysis is used by the cytosolic enzyme glycerol-3-phosphate dehydrogenase [NAD(+)] to synthesize sn-glycerol 3-phosphate. Second, the mitochondrial outer membrane enzyme glycerol-3-phosphate acyltransferase esterifies an acyl-group to the sn-1 position of sn-glycerol 3-phosphate to form 1-acyl-sn-glycerol 3-phosphate (lysophosphatidic acid or LPA). Third, the enzyme 1-acyl-sn-glycerol-3-phosphate acyltransferase converts LPA into phosphatidic acid (PA or 1,2-diacyl-sn-glycerol 3-phosphate) by esterifying an acyl-group to the sn-2 position of the glycerol backbone. PA is then transferred to the inner mitochondrial membrane to continue cardiolipin synthesis. Fourth, magnesium-dependent phosphatidate cytidylyltransferase catalyzes the conversion of PA into CDP-diacylglycerol. Fifth, CDP-diacylglycerol--glycerol-3-phosphate 3-phosphatidyltransferase synthesizes phosphatidylglycerophosphate (PGP). Sixth, phosphatidylglycerophosphatase and protein-tyrosine phosphatase dephosphorylates PGP to form phosphatidylglycerol (PG). Last, cardiolipin synthase catalyzes the synthesis of cardiolipin by transferring a phosphatidyl group from a second CDP-diacylglycerol to PG. It requires a divalent metal cation cofactor.

References:
PMID 16678169, PMID 21173190, PMID 22409430, PMID 18238778, PMID 16460752, PMID 24549054, PMID 7772607, PMID 14702039, PMID 17974005